A KEGG organism pathway
Organism: Streptomyces cinnabarinus (Prokaryotes > Bacteria > Actinomycetota > Streptomyces) (part 1 of 3)
The steps and any description are KEGG's general ones. This genome's genes are matched to them by orthology.

Reaction sequence 1
1. beta-D-Glucose 6-phosphate <=> D-Glucono-1,5-lactone 6-phosphate. beta-D-Glucose 6-phosphate + NADP+ <=> D-Glucono-1,5-lactone 6-phosphate + NADPH + H+ (R02736, EC 1.1.1.363, 1.1.1.49). Catalysed by glucose-6-phosphate 1-dehydrogenase: zwf (STRCI_002090), STRCI_005259, zwf (STRCI_006743). Alternatively: beta-D-Glucose 6-phosphate + NAD+ <=> D-Glucono-1,5-lactone 6-phosphate + NADH + H+ (R10907, EC 1.1.1.363). Catalysed by glucose-6-phosphate 1-dehydrogenase: zwf, STRCI_005259.
2. D-Glucono-1,5-lactone 6-phosphate <=> 6-Phospho-D-gluconate. D-Glucono-1,5-lactone 6-phosphate + H2O <=> 6-Phospho-D-gluconate (R02035, EC 3.1.1.31). Catalysed by 6-phosphogluconolactonase: pgl (STRCI_002092); 6-phosphogluconolactonase: STRCI_007337.
3. 6-Phospho-D-gluconate <=> D-Ribulose 5-phosphate. 6-Phospho-D-gluconate + NADP+ <=> D-Ribulose 5-phosphate + CO2 + NADPH + H+ (R01528, EC 1.1.1.44). Catalysed by 6-phosphogluconate dehydrogenase: gnd (STRCI_004162), gnd (STRCI_006740), gndA (STRCI_007047). Alternatively: 6-Phospho-D-gluconate + NAD+ <=> D-Ribulose 5-phosphate + CO2 + NADH + H+ (R10221, EC 1.1.1.343). Catalysed by 6-phosphogluconate dehydrogenase: gnd, gndA.
4. D-Ribulose 5-phosphate <=> D-Xylulose 5-phosphate (R01529, EC 5.1.3.1). Catalysed by ribulose-phosphate 3-epimerase: rpe (STRCI_001515).
5. From the product of step 3: D-Ribulose 5-phosphate <=> D-Ribose 5-phosphate. D-Ribose 5-phosphate <=> D-Ribulose 5-phosphate (R01056, EC 5.3.1.6). Catalysed by ribose 5-phosphate isomerase B: STRCI_000919, STRCI_002917.
6. D-Ribose 5-phosphate + D-Xylulose 5-phosphate <=> Sedoheptulose 7-phosphate + D-Glyceraldehyde 3-phosphate. Sedoheptulose 7-phosphate + D-Glyceraldehyde 3-phosphate <=> D-Ribose 5-phosphate + D-Xylulose 5-phosphate (R01641, EC 2.2.1.1). Catalysed by transketolase: tkt (STRCI_002088), STRCI_006630, tkt (STRCI_006745).
7. Sedoheptulose 7-phosphate + D-Glyceraldehyde 3-phosphate <=> D-Erythrose 4-phosphate + D-Fructose 6-phosphate (R08575, EC 2.2.1.2). Catalysed by transaldolase: tal (STRCI_002089), tal (STRCI_006744).
8. D-Erythrose 4-phosphate + D-Xylulose 5-phosphate <=> D-Fructose 6-phosphate + D-Glyceraldehyde 3-phosphate. D-Fructose 6-phosphate + D-Glyceraldehyde 3-phosphate <=> D-Erythrose 4-phosphate + D-Xylulose 5-phosphate (R01067, EC 2.2.1.1). Catalysed by transketolase: tkt, STRCI_006630.
9. D-Fructose 6-phosphate <=> alpha-D-Glucose 6-phosphate. alpha-D-Glucose 6-phosphate <=> D-Fructose 6-phosphate (R13199, EC 5.3.1.9). Catalysed by glucose-6-phosphate isomerase: pgi (STRCI_002101), pgi (STRCI_006741).
10. alpha-D-Glucose 6-phosphate <=> beta-D-Glucose 6-phosphate (R02739, EC 5.3.1.9). Catalysed by glucose-6-phosphate isomerase: pgi.

Reaction sequence 2
1. L-Aspartate <=> 4-Phospho-L-aspartate. ATP + L-Aspartate <=> ADP + 4-Phospho-L-aspartate (R00480, EC 2.7.2.4). Catalysed by aspartate kinase: STRCI_004426.
2. 4-Phospho-L-aspartate <=> L-Aspartate 4-semialdehyde. L-Aspartate 4-semialdehyde + Orthophosphate + NADP+ <=> 4-Phospho-L-aspartate + NADPH + H+ (R02291, EC 1.2.1.11). Catalysed by aspartate-semialdehyde dehydrogenase: STRCI_002949, STRCI_004427.
3. L-Aspartate 4-semialdehyde <=> L-2,4-Diaminobutanoate. L-Glutamate + L-Aspartate 4-semialdehyde <=> 2-Oxoglutarate + L-2,4-Diaminobutanoate (R06977, EC 2.6.1.76). Catalysed by diaminobutyrate-2-oxoglutarate transaminase: ectB (STRCI_001999), STRCI_005986.
4. L-2,4-Diaminobutanoate <=> N(gamma)-Acetyldiaminobutyrate. L-2,4-Diaminobutanoate + Acetyl-CoA <=> N(gamma)-Acetyldiaminobutyrate + CoA (R06978, EC 2.3.1.178). Catalysed by L-2,4-diaminobutyric acid acetyltransferase: ectA (STRCI_001998).
5. N(gamma)-Acetyldiaminobutyrate <=> Ectoine. N(gamma)-Acetyldiaminobutyrate <=> H2O + Ectoine (R06979, EC 4.2.1.108). Catalysed by L-ectoine synthase: STRCI_002000.

Reaction sequence 3
1. Sulfate <=> Adenylyl sulfate. ATP + Sulfate <=> Diphosphate + Adenylyl sulfate (R00529, EC 2.7.7.4). Catalysed by sulfate adenylyltransferase subunit 1: STRCI_002686, STRCI_006145, STRCI_006356; sulfate adenylyltransferase subunit 2: STRCI_002685, cysD (STRCI_006146), cysD (STRCI_006357).
2. Adenylyl sulfate <=> 3'-Phosphoadenylyl sulfate. ATP + Adenylyl sulfate <=> ADP + 3'-Phosphoadenylyl sulfate (R00509, EC 2.7.1.25). Catalysed by adenylylsulfate kinase: cysC (STRCI_002684), cysC (STRCI_006147), cysC (STRCI_006358), STRCI_007656.
3. 3'-Phosphoadenylyl sulfate <=> Sulfite. Thioredoxin + 3'-Phosphoadenylyl sulfate <=> Thioredoxin disulfide + Sulfite + Adenosine 3',5'-bisphosphate (R02021, EC 1.8.4.8). Catalysed by phosphoadenosine phosphosulfate reductase: STRCI_006359.
4. Sulfite <=> Hydrogen sulfide. Hydrogen sulfide + 3 NADP+ + 3 H2O <=> Sulfite + 3 NADPH + 3 H+ (R00858, EC 1.8.1.2). Catalysed by sulfite reductase (NADPH) flavoprotein alpha-component: STRCI_007818; anaerobic sulfite reductase subunit B: STRCI_000530. Alternatively: Hydrogen sulfide + 6 Oxidized ferredoxin + 3 H2O <=> Sulfite + 6 Reduced ferredoxin + 6 H+ (R00859, EC 1.8.7.1). Catalysed by sulfite reductase (ferredoxin): STRCI_006361.

Reaction sequence 4
1. Nitrate <=> Nitrite. Nitrite + Acceptor + H2O <=> Nitrate + Reduced acceptor (R00798, EC 1.7.99.-). Catalysed by assimilatory nitrate reductase electron transfer subunit: STRCI_002747; nitrate reductase / nitrite oxidoreductase, alpha subunit: STRCI_006654, STRCI_007965, STRCI_007977; nitrate reductase / nitrite oxidoreductase, beta subunit: narH (STRCI_006653), narH (STRCI_007964), narH (STRCI_007978); assimilatory nitrate reductase catalytic subunit: STRCI_002735; nitrate reductase gamma subunit: narI (STRCI_006651), narI (STRCI_007962), narI (STRCI_007980). Alternatively: Nitrate + Hydroquinone <=> Nitrite + Quinone + H2O (R09497, EC 1.7.5.1). Catalysed by nitrate reductase / nitrite oxidoreductase, alpha subunit: STRCI_006654, STRCI_007965, STRCI_007977; nitrate reductase / nitrite oxidoreductase, beta subunit: narH; nitrate reductase gamma subunit: narI.
2. Nitrite <=> Ammonia. Ammonia + 3 NAD+ + 2 H2O <=> Nitrite + 3 NADH + 3 H+ (R00787, EC 1.7.1.15). Catalysed by nitrite reductase (NADH) large subunit: nirB (STRCI_002748); nitrite reductase (NADH) small subunit: nirD (STRCI_002749).

Reaction sequence 5
1. Acetyl-CoA <=> Acetyl phosphate. Acetyl-CoA + Orthophosphate <=> CoA + Acetyl phosphate (R00230, EC 2.3.1.8). Catalysed by phosphate acetyltransferase: pta (STRCI_005586).
2. Acetyl phosphate <=> Acetate. ATP + Acetate <=> ADP + Acetyl phosphate (R00315, EC 2.7.2.1). Catalysed by acetate kinase: STRCI_005585.

Reaction sequence 6
1. Phosphoenolpyruvate + CO2 <=> Oxaloacetate. Orthophosphate + Oxaloacetate <=> H2O + Phosphoenolpyruvate + CO2 (R00345, EC 4.1.1.31). Catalysed by phosphoenolpyruvate carboxylase: ppc (STRCI_003499).
2. Oxaloacetate <=> (S)-Malate. (S)-Malate + NAD+ <=> Oxaloacetate + NADH + H+ (R00342, EC 1.1.1.37). Catalysed by malate dehydrogenase: STRCI_004980.

Reaction sequence 7 (genes listed for only part of it)
1. Acetyl-CoA <=> Pyruvate. 2 Reduced ferredoxin + Acetyl-CoA + CO2 + 2 H+ <=> 2 Oxidized ferredoxin + Pyruvate + CoA (R01196, EC 1.2.7.11). Catalysed by 2-oxoglutarate/2-oxoacid ferredoxin oxidoreductase subunit alpha: STRCI_002993, STRCI_004785, STRCI_006120; 2-oxoglutarate/2-oxoacid ferredoxin oxidoreductase subunit beta: STRCI_002992, STRCI_004784, STRCI_006119.
2. Pyruvate <=> Phosphoenolpyruvate. ATP + Pyruvate + Orthophosphate <=> AMP + Phosphoenolpyruvate + Diphosphate (R00206, EC 2.7.9.1). Catalysed by pyruvate, orthophosphate dikinase: ppdK (STRCI_000522), ppdK (STRCI_002758).
3. Phosphoenolpyruvate <=> Oxaloacetate. Reaction R00345 (ppc), as in step 1 of reaction sequence 6.
  Alternative to steps 2-3: Pyruvate <=> Oxaloacetate. ATP + Pyruvate + HCO3- <=> ADP + Orthophosphate + Oxaloacetate (R00344, EC 6.4.1.1). Catalysed by pyruvate carboxylase: STRCI_007216.
4. Oxaloacetate <=> (S)-Malate. Reaction R00342 (STRCI_004980), as in step 2 of reaction sequence 6.
5. (S)-Malate <=> Fumarate. (S)-Malate <=> Fumarate + H2O (R01082, EC 4.2.1.2). Catalysed by fumarate hydratase, class I: STRCI_005246; fumarate hydratase, class II: STRCI_005242.
6. Fumarate <=> Succinate. Quinone + Succinate <=> Hydroquinone + Fumarate (R02164, EC 1.3.5.1). Catalysed by succinate dehydrogenase flavoprotein subunit: sdhA (STRCI_005025), STRCI_005287, STRCI_007102; succinate dehydrogenase iron-sulfur subunit: STRCI_005024, STRCI_005286, STRCI_007103; succinate dehydrogenase cytochrome b subunit: sdhC (STRCI_005027), STRCI_007101; succinate dehydrogenase membrane anchor subunit: STRCI_005026.
7. Succinate <=> Succinyl-CoA. ATP + Succinate + CoA <=> ADP + Orthophosphate + Succinyl-CoA (R00405, EC 6.2.1.5). Catalysed by succinyl-CoA synthetase alpha subunit: sucD (STRCI_004966), sucD (STRCI_006707); succinyl-CoA synthetase beta subunit: sucC (STRCI_004965), sucC (STRCI_006706).
8. Succinyl-CoA <=> 2-Oxoglutarate. 2 Reduced ferredoxin + Succinyl-CoA + CO2 + 2 H+ <=> 2 Oxidized ferredoxin + 2-Oxoglutarate + CoA (R01197, EC 1.2.7.11, 1.2.7.3). Catalysed by 2-oxoglutarate/2-oxoacid ferredoxin oxidoreductase subunit alpha: STRCI_002993, STRCI_004785, STRCI_006120; 2-oxoglutarate/2-oxoacid ferredoxin oxidoreductase subunit beta: STRCI_002992, STRCI_004784, STRCI_006119.
9. 2-Oxoglutarate <=> Isocitrate. Isocitrate + NADP+ <=> 2-Oxoglutarate + CO2 + NADPH + H+ (R00267, EC 1.1.1.42). Catalysed by isocitrate dehydrogenase: STRCI_007011.
10. Isocitrate <=> cis-Aconitate. Isocitrate <=> cis-Aconitate + H2O (R01900, EC 4.2.1.3). Catalysed by aconitate hydratase: acnA (STRCI_006159).
11. cis-Aconitate <=> Citrate. Citrate <=> cis-Aconitate + H2O (R01325, EC 4.2.1.3). Catalysed by aconitate hydratase: acnA.
12. Citrate <=> (3S)-Citryl-CoA. Reaction R01322. No gene is listed for this step.
13. (3S)-Citryl-CoA <=> Oxaloacetate + Acetyl-CoA. Reaction R00354. No gene is listed for this step.

Reaction sequence 8 (genes listed for only part of it)
1. CO2 + D-Ribulose 1,5-bisphosphate <=> 3-Phospho-D-glycerate. Reaction R00024. No gene is listed for this step.
2. 3-Phospho-D-glycerate <=> 3-Phospho-D-glyceroyl phosphate. ATP + 3-Phospho-D-glycerate <=> ADP + 3-Phospho-D-glyceroyl phosphate (R01512, EC 2.7.2.3). Catalysed by phosphoglycerate kinase: STRCI_002106.
3. 3-Phospho-D-glyceroyl phosphate <=> D-Glyceraldehyde 3-phosphate. D-Glyceraldehyde 3-phosphate + Orthophosphate + NAD+ <=> 3-Phospho-D-glyceroyl phosphate + NADH + H+ (R01061, EC 1.2.1.12). Catalysed by glyceraldehyde 3-phosphate dehydrogenase (phosphorylating): gap (STRCI_000152), gap (STRCI_002107), STRCI_007658, gap (STRCI_007955).
4. D-Glyceraldehyde 3-phosphate <=> Glycerone phosphate (R01015, EC 5.3.1.1). Catalysed by triosephosphate isomerase (TIM): tpiA (STRCI_002105).
5. D-Glyceraldehyde 3-phosphate + Glycerone phosphate <=> D-Fructose 1,6-bisphosphate. D-Fructose 1,6-bisphosphate <=> Glycerone phosphate + D-Glyceraldehyde 3-phosphate (R01068, EC 4.1.2.13). Catalysed by fructose-bisphosphate aldolase, class II: STRCI_000780, fbaA (STRCI_004386).
6. D-Fructose 1,6-bisphosphate <=> D-Fructose 6-phosphate. D-Fructose 1,6-bisphosphate + H2O <=> D-Fructose 6-phosphate + Orthophosphate (R00762, EC 3.1.3.11). Catalysed by fructose-1,6-bisphosphatase II: glpX (STRCI_005249).
7. D-Fructose 6-phosphate + D-Glyceraldehyde 3-phosphate <=> D-Erythrose 4-phosphate + D-Xylulose 5-phosphate. Reaction R01067 (tkt, STRCI_006630), as in step 8 of reaction sequence 1.
8. D-Erythrose 4-phosphate + Glycerone phosphate <=> Sedoheptulose 1,7-bisphosphate. Sedoheptulose 1,7-bisphosphate <=> Glycerone phosphate + D-Erythrose 4-phosphate (R01829, EC 4.1.2.13). Catalysed by fructose-bisphosphate aldolase, class II: STRCI_000780, fbaA.
9. From the product of step 7: D-Erythrose 4-phosphate + D-Fructose 6-phosphate <=> Sedoheptulose 7-phosphate + D-Glyceraldehyde 3-phosphate. Reaction R08575 (tal), as in step 7 of reaction sequence 1.
10. From the product of step 8: Sedoheptulose 1,7-bisphosphate <=> Sedoheptulose 7-phosphate. Reaction R01845. No gene is listed for this step.
11. Sedoheptulose 7-phosphate + D-Glyceraldehyde 3-phosphate <=> D-Ribose 5-phosphate + D-Xylulose 5-phosphate. Reaction R01641 (tkt, STRCI_006630), as in step 6 of reaction sequence 1.
12. D-Ribose 5-phosphate <=> D-Ribulose 5-phosphate. Reaction R01056 (STRCI_000919, STRCI_002917), as in step 5 of reaction sequence 1.
13. From the product of step 11: D-Xylulose 5-phosphate <=> D-Ribulose 5-phosphate. Reaction R01529 (rpe), as in step 4 of reaction sequence 1.
14. D-Ribulose 5-phosphate <=> D-Ribulose 1,5-bisphosphate. Reaction R01523. No gene is listed for this step.

Reaction sequence 9 (genes listed for only part of it)
1. L-Lysine <=> 5-Aminopentanamide. L-Lysine + Oxygen <=> 5-Aminopentanamide + CO2 + H2O (R00449, EC 1.13.12.2). Catalysed by lysine 2-monooxygenase: STRCI_001500.
2. 5-Aminopentanamide <=> 5-Aminopentanoate. 5-Aminopentanamide + H2O <=> 5-Aminopentanoate + Ammonia (R02273, EC 3.5.1.30). Catalysed by 5-aminopentanamidase: STRCI_001501.
3. 5-Aminopentanoate <=> 5-Oxopentanoate. 5-Aminopentanoate + 2-Oxoglutarate <=> 5-Oxopentanoate + L-Glutamate (R02274, EC 2.6.1.48). Catalysed by 4-aminobutyrate aminotransferase / (S)-3-amino-2-methylpropionate transaminase / 5-aminovalerate transaminase: gabT (STRCI_005878).
4. 5-Oxopentanoate <=> Glutarate. 5-Oxopentanoate + NAD+ + H2O <=> Glutarate + NADH + H+ (R02401, EC 1.2.1.20). Catalysed by succinate-semialdehyde dehydrogenase / glutarate-semialdehyde dehydrogenase: STRCI_001128, STRCI_004932, STRCI_006979.
5. Glutarate + 2-Oxoglutarate <=> (S)-2-Hydroxyglutarate + Succinate. Reaction R12216. No gene is listed for this step.
6. (S)-2-Hydroxyglutarate <=> 2-Oxoglutarate. (S)-2-Hydroxyglutarate + Quinone <=> 2-Oxoglutarate + Hydroquinone (R12217, EC 1.1.5.13). Catalysed by (S)-2-hydroxyglutarate dehydrogenase: lhgO (STRCI_003922), lhgO (STRCI_006987).
7. From the product of step 4: Glutarate <=> Glutaryl-CoA. Reaction R13035. No gene is listed for this step.
8. Glutaryl-CoA <=> Crotonoyl-CoA. Glutaryl-CoA + Electron-transferring flavoprotein <=> Crotonoyl-CoA + Reduced electron-transferring flavoprotein + CO2 (R02488, EC 1.3.8.6). Catalysed by glutaryl-CoA dehydrogenase: STRCI_001841.
9. Crotonoyl-CoA <=> (S)-3-Hydroxybutanoyl-CoA. (S)-3-Hydroxybutanoyl-CoA <=> Crotonoyl-CoA + H2O (R03026, EC 4.2.1.17). Catalysed by enoyl-CoA hydratase: STRCI_005623, STRCI_007919; 3-hydroxyacyl-CoA dehydrogenase / enoyl-CoA hydratase / 3-hydroxybutyryl-CoA epimerase: STRCI_000060, STRCI_006845.
10. (S)-3-Hydroxybutanoyl-CoA <=> Acetoacetyl-CoA. (S)-3-Hydroxybutanoyl-CoA + NAD+ <=> Acetoacetyl-CoA + NADH + H+ (R01975, EC 1.1.1.35). Catalysed by 3-hydroxyacyl-CoA dehydrogenase / enoyl-CoA hydratase / 3-hydroxybutyryl-CoA epimerase: STRCI_000060, STRCI_006845.
11. Acetoacetyl-CoA <=> Acetyl-CoA. 2 Acetyl-CoA <=> CoA + Acetoacetyl-CoA (R00238, EC 2.3.1.16, 2.3.1.9). Catalysed by acetyl-CoA C-acetyltransferase: STRCI_000062, STRCI_000486, STRCI_002217, STRCI_002574, STRCI_003443, STRCI_005555, STRCI_006844, STRCI_007121, STRCI_008215; acetyl-CoA acyltransferase: STRCI_002217, STRCI_002574, STRCI_008215, STRCI_001355, STRCI_006187.

Reaction sequence 10 (genes listed for only part of it)
1. Oxaloacetate + Acetyl-CoA <=> Citrate. Citrate + CoA <=> Acetyl-CoA + H2O + Oxaloacetate (R00351, EC 2.3.3.1). Catalysed by citrate synthase: STRCI_003085, STRCI_003695, STRCI_006018, STRCI_006019.
2. Citrate <=> cis-Aconitate. Reaction R01325 (acnA), as in step 11 of reaction sequence 7.
3. cis-Aconitate <=> Isocitrate. Reaction R01900 (acnA), as in step 10 of reaction sequence 7.
4. Isocitrate <=> Oxalosuccinate. Isocitrate + NADP+ <=> Oxalosuccinate + NADPH + H+ (R01899, EC 1.1.1.42). Catalysed by isocitrate dehydrogenase: STRCI_007011.
5. Oxalosuccinate <=> 2-Oxoglutarate. Oxalosuccinate <=> 2-Oxoglutarate + CO2 (R00268, EC 1.1.1.42). Catalysed by isocitrate dehydrogenase: STRCI_007011.
6. 2-Oxoglutarate <=> L-Glutamate. L-Glutamate + NADP+ + H2O <=> 2-Oxoglutarate + Ammonia + NADPH + H+ (R00248, EC 1.4.1.13, 1.4.1.3). Catalysed by glutamate dehydrogenase (NAD(P)+): STRCI_006898; glutamate synthase (NADPH) large chain: gltB (STRCI_002232); glutamate synthase (NADPH) small chain: STRCI_002149, STRCI_002231.
7. L-Glutamate <=> L-threo-3-Methylaspartate. L-threo-3-Methylaspartate <=> L-Glutamate (R00262, EC 5.4.99.1). Catalysed by methylaspartate mutase sigma subunit: STRCI_001051; methylaspartate mutase epsilon subunit: STRCI_001050.
8. L-threo-3-Methylaspartate <=> Mesaconate. Reaction R03696. No gene is listed for this step.
9. Mesaconate <=> 2-Methylfumaryl-CoA. Reaction R10904. No gene is listed for this step.
10. 2-Methylfumaryl-CoA <=> L-erythro-3-Methylmalyl-CoA. Reaction R05076. No gene is listed for this step.
11. L-erythro-3-Methylmalyl-CoA <=> Glyoxylate. Reaction R00934. No gene is listed for this step.
12. Glyoxylate + Acetyl-CoA <=> L-Malyl-CoA. Reaction R00473. No gene is listed for this step.
13. L-Malyl-CoA <=> (S)-Malate. Reaction R10612. No gene is listed for this step.
14. (S)-Malate <=> Oxaloacetate. Reaction R00342 (STRCI_004980), as in step 2 of reaction sequence 6.

Reaction sequence 11 (genes listed for only part of it)
1. Phenylacetic acid <=> Phenylacetyl-CoA. ATP + Phenylacetic acid + CoA <=> AMP + Diphosphate + Phenylacetyl-CoA (R02539, EC 6.2.1.30). Catalysed by phenylacetate-CoA ligase: paaF (STRCI_000896).
2. Phenylacetyl-CoA <=> 2-(1,2-Epoxy-1,2-dihydrophenyl)acetyl-CoA. Phenylacetyl-CoA + Oxygen + NADPH + H+ <=> 2-(1,2-Epoxy-1,2-dihydrophenyl)acetyl-CoA + H2O + NADP+ (R09838, EC 1.14.13.149). Catalysed by ring-1,2-phenylacetyl-CoA epoxidase subunit PaaA: paaA (STRCI_000894); ring-1,2-phenylacetyl-CoA epoxidase subunit PaaB: paaB (STRCI_000893); ring-1,2-phenylacetyl-CoA epoxidase subunit PaaC: paaC (STRCI_000892); ring-1,2-phenylacetyl-CoA epoxidase subunit PaaD: paaJ (STRCI_000891); ring-1,2-phenylacetyl-CoA epoxidase subunit PaaE: paaK (STRCI_000890).
3. 2-(1,2-Epoxy-1,2-dihydrophenyl)acetyl-CoA <=> 2-Oxepin-2(3H)-ylideneacetyl-CoA (R09837, EC 5.3.3.18). Catalysed by 2-(1,2-epoxy-1,2-dihydrophenyl)acetyl-CoA isomerase: STRCI_000067, STRCI_003662, STRCI_005324.
4. 2-Oxepin-2(3H)-ylideneacetyl-CoA <=> 3-Oxo-5,6-dehydrosuberyl-CoA semialdehyde. Reaction R09836. No gene is listed for this step.
5. 3-Oxo-5,6-dehydrosuberyl-CoA semialdehyde <=> 3-Oxo-5,6-dehydrosuberyl-CoA. Reaction R09820. No gene is listed for this step.
6. 3-Oxo-5,6-dehydrosuberyl-CoA <=> 5-Carboxy-2-pentenoyl-CoA. 3-Oxo-5,6-dehydrosuberyl-CoA + CoA <=> 5-Carboxy-2-pentenoyl-CoA + Acetyl-CoA (R09839, EC 2.3.1.223). Catalysed by 2-(1,2-epoxy-1,2-dihydrophenyl)acetyl-CoA isomerase: STRCI_000067, STRCI_003662, STRCI_005324.
7. 5-Carboxy-2-pentenoyl-CoA <=> (3S)-3-Hydroxyadipyl-CoA. 5-Carboxy-2-pentenoyl-CoA + H2O <=> (3S)-3-Hydroxyadipyl-CoA (R06942, EC 4.2.1.17). Catalysed by enoyl-CoA hydratase: STRCI_005623, STRCI_007919; 3-hydroxyacyl-CoA dehydrogenase / enoyl-CoA hydratase / 3-hydroxybutyryl-CoA epimerase: STRCI_000060, STRCI_006845.
8. (3S)-3-Hydroxyadipyl-CoA <=> 3-Oxoadipyl-CoA. (3S)-3-Hydroxyadipyl-CoA + NAD+ <=> 3-Oxoadipyl-CoA + NADH + H+ (R06941, EC 1.1.1.157, 1.1.1.35). Catalysed by 3-hydroxybutyryl-CoA dehydrogenase: STRCI_001662, STRCI_004233, STRCI_005541, STRCI_006608, STRCI_007699, STRCI_008069; 3-hydroxyacyl-CoA dehydrogenase / enoyl-CoA hydratase / 3-hydroxybutyryl-CoA epimerase: STRCI_000060, STRCI_006845.
9. 3-Oxoadipyl-CoA <=> Succinyl-CoA. Succinyl-CoA + Acetyl-CoA <=> CoA + 3-Oxoadipyl-CoA (R00829, EC 2.3.1.16). Catalysed by acetyl-CoA acyltransferase: STRCI_002217, STRCI_002574, STRCI_008215, STRCI_001355, STRCI_006187.

Reaction sequence 12
1. 5-Amino-6-(1-D-ribitylamino)uracil <=> 5-Amino-5-(4-hydroxybenzyl)-6-(D-ribitylimino)-5,6-dihydrouracil. 5-Amino-6-(1-D-ribitylamino)uracil + L-Tyrosine + S-Adenosyl-L-methionine <=> 5-Amino-5-(4-hydroxybenzyl)-6-(D-ribitylimino)-5,6-dihydrouracil + Iminoglycine + L-Methionine + 5'-Deoxyadenosine (R12161, EC 2.5.1.147). Catalysed by FO synthase: STRCI_003624.
2. 5-Amino-5-(4-hydroxybenzyl)-6-(D-ribitylimino)-5,6-dihydrouracil <=> 7,8-Didemethyl-8-hydroxy-5-deazariboflavin. 5-Amino-5-(4-hydroxybenzyl)-6-(D-ribitylimino)-5,6-dihydrouracil + S-Adenosyl-L-methionine <=> 7,8-Didemethyl-8-hydroxy-5-deazariboflavin + Ammonia + L-Methionine + 5'-Deoxyadenosine (R12162, EC 4.3.1.32). Catalysed by FO synthase: STRCI_003624.
3. New starting compound: (2S)-2-Phospholactate <=> (2S)-Lactyl-2-diphospho-5'-guanosine. (2S)-2-Phospholactate + GTP <=> (2S)-Lactyl-2-diphospho-5'-guanosine + Diphosphate (R09397, EC 2.7.7.68). Catalysed by 2-phospho-L-lactate/phosphoenolpyruvate guanylyltransferase: cofC (STRCI_005744).
4. (2S)-Lactyl-2-diphospho-5'-guanosine + 7,8-Didemethyl-8-hydroxy-5-deazariboflavin <=> Coenzyme F420-0. 7,8-Didemethyl-8-hydroxy-5-deazariboflavin + (2S)-Lactyl-2-diphospho-5'-guanosine <=> Coenzyme F420-0 + GMP (R09398, EC 2.7.8.28). Catalysed by LPPG:FO 2-phospho-L-lactate transferase: cofD (STRCI_003388).
5. Coenzyme F420-0 <=> Coenzyme F420-1. Coenzyme F420-0 + GTP + L-Glutamate <=> Coenzyme F420-1 + GDP + Orthophosphate (R09399, EC 6.3.2.31). Catalysed by dehydro coenzyme F420 reductase / coenzyme F420-0:L-glutamate ligase / coenzyme F420-1:gamma-L-glutamate ligase: STRCI_003389.
6. Coenzyme F420-1 <=> Coenzyme F420. Coenzyme F420-1 + GTP + L-Glutamate <=> Coenzyme F420 + GDP + Orthophosphate (R09400, EC 6.3.2.34). Catalysed by dehydro coenzyme F420 reductase / coenzyme F420-0:L-glutamate ligase / coenzyme F420-1:gamma-L-glutamate ligase: STRCI_003389.

Reaction sequence 13 (genes listed for only part of it)
1. trans-Cinnamate <=> cis-3-(3-Carboxyethenyl)-3,5-cyclohexadiene-1,2-diol. trans-Cinnamate + Oxygen + NADH + H+ <=> cis-3-(3-Carboxyethenyl)-3,5-cyclohexadiene-1,2-diol + NAD+ (R06783, EC 1.14.12.19). Catalysed by 3-phenylpropionate/trans-cinnamate dioxygenase ferredoxin reductase component: STRCI_002317, STRCI_002731; 3-phenylpropionate/trans-cinnamate dioxygenase ferredoxin component: STRCI_001441, STRCI_002076.
2. cis-3-(3-Carboxyethenyl)-3,5-cyclohexadiene-1,2-diol <=> trans-2,3-Dihydroxycinnamate. Reaction R06785. No gene is listed for this step.
3. From the substrate of step 1: trans-Cinnamate => trans-3-Hydroxycinnamate. Reaction R06781. No gene is listed for this step.
4. trans-3-Hydroxycinnamate <=> trans-2,3-Dihydroxycinnamate. trans-3-Hydroxycinnamate + Oxygen + NADH + H+ <=> trans-2,3-Dihydroxycinnamate + H2O + NAD+ (R06787, EC 1.14.13.127). Catalysed by 3-(3-hydroxy-phenyl)propionate hydroxylase: STRCI_000455, STRCI_005962, STRCI_007109.
5. trans-2,3-Dihydroxycinnamate <=> 2-Hydroxy-6-ketononatrienedioate. Reaction R06788. No gene is listed for this step.
6. 2-Hydroxy-6-ketononatrienedioate <=> 2-Hydroxy-2,4-pentadienoate. 2-Hydroxy-6-ketononatrienedioate + H2O <=> 2-Hydroxy-2,4-pentadienoate + Fumarate (R06789, EC 3.7.1.14). Catalysed by 2-hydroxy-6-oxonona-2,4-dienedioate hydrolase: STRCI_007111.
7. 2-Hydroxy-2,4-pentadienoate <=> 4-Hydroxy-2-oxopentanoate. 2-Hydroxy-2,4-pentadienoate + H2O <=> 4-Hydroxy-2-oxopentanoate (R02601, EC 4.2.1.80). Catalysed by 2-keto-4-pentenoate hydratase: STRCI_007105.
8. 4-Hydroxy-2-oxopentanoate <=> Acetaldehyde. Acetaldehyde + Pyruvate <=> 4-Hydroxy-2-oxopentanoate (R00750, EC 4.1.3.39). Catalysed by 4-hydroxy 2-oxovalerate aldolase: dmpG (STRCI_007107).
9. Acetaldehyde <=> Acetyl-CoA. Acetaldehyde + CoA + NAD+ <=> Acetyl-CoA + NADH + H+ (R00228, EC 1.2.1.10). Catalysed by acetaldehyde dehydrogenase / alcohol dehydrogenase: adhE (STRCI_007952); acetaldehyde dehydrogenase: STRCI_007106.

Reaction sequence 14 (genes listed for only part of it)
1. p-Xylene <=> 4-Methylbenzyl alcohol. Reaction R05288. No gene is listed for this step.
2. 4-Methylbenzyl alcohol <=> p-Tolualdehyde. 4-Methylbenzyl alcohol + NAD+ <=> p-Tolualdehyde + NADH + H+ (R05282, EC 1.1.1.90). Catalysed by aryl-alcohol dehydrogenase: STRCI_007868.
3. p-Tolualdehyde <=> Toluate. p-Tolualdehyde + NADP+ + H2O <=> Toluate + NADPH + H+ (R05289, EC 1.2.1.28). Catalysed by benzaldehyde dehydrogenase (NAD): STRCI_007247.
4. New starting compound: o-Xylene <=> 2-Methylbenzyl alcohol. Reaction R05442. No gene is listed for this step.
5. 2-Methylbenzyl alcohol <=> 2-Methylbenzaldehyde. 2-Methylbenzyl alcohol + NAD+ <=> 2-Methylbenzaldehyde + NADH + H+ (R05348, EC 1.1.1.90). Catalysed by aryl-alcohol dehydrogenase: STRCI_007868.
6. 2-Methylbenzaldehyde <=> o-Toluate. 2-Methylbenzaldehyde + NADP+ + H2O <=> o-Toluate + NADPH + H+ (R05663, EC 1.2.1.28). Catalysed by benzaldehyde dehydrogenase (NAD): STRCI_007247.
7. New starting compound: m-Xylene <=> 3-Methylbenzyl alcohol. Reaction R05443. No gene is listed for this step.
8. 3-Methylbenzyl alcohol <=> 3-Methylbenzaldehyde. 3-Methylbenzyl alcohol + NAD+ <=> 3-Methylbenzaldehyde + NADH + H+ (R05347, EC 1.1.1.90). Catalysed by aryl-alcohol dehydrogenase: STRCI_007868.
9. 3-Methylbenzaldehyde <=> m-Methylbenzoate. 3-Methylbenzaldehyde + NADP+ + H2O <=> m-Methylbenzoate + NADPH + H+ (R05664, EC 1.2.1.28). Catalysed by benzaldehyde dehydrogenase (NAD): STRCI_007247.

Reaction sequence 15 (genes listed for only part of it)
1. Nitrate <=> Nitrite. Reaction R00798 (STRCI_002747, STRCI_006654, STRCI_007965, STRCI_007977, narH, STRCI_002735, narI), as in step 1 of reaction sequence 4.
2. Nitrite <=> Nitric oxide. Nitric oxide + H2O + Ferricytochrome c <=> Nitrite + Ferrocytochrome c + H+ (R00783, EC 1.7.2.1). Catalysed by nitrite reductase (NO-forming): STRCI_007030, STRCI_007969. Alternatively: Nitric oxide + H2O + Oxidized azurin <=> Nitrite + Reduced azurin + H+ (R00785, EC 1.7.2.1). Catalysed by nitrite reductase (NO-forming): STRCI_007030, STRCI_007969.
3. Nitric oxide <=> Nitrous oxide. 2 Nitric oxide + 2 Ferrocytochrome c + 2 H+ <=> Nitrous oxide + 2 Ferricytochrome c + H2O (R00294, EC 1.7.2.5). Catalysed by nitric oxide reductase subunit B: STRCI_007035.
4. Nitrous oxide <=> Nitrogen. Reaction R02804. No gene is listed for this step.

Reaction sequence 16 (genes listed for only part of it)
1. D-Gluconic acid <=> 2-Dehydro-3-deoxy-D-gluconate. Reaction R01538. No gene is listed for this step.
2. 2-Dehydro-3-deoxy-D-gluconate <=> 2-Dehydro-3-deoxy-6-phospho-D-gluconate. ATP + 2-Dehydro-3-deoxy-D-gluconate <=> ADP + 2-Dehydro-3-deoxy-6-phospho-D-gluconate (R01541, EC 2.7.1.45). Catalysed by 2-dehydro-3-deoxygluconokinase: STRCI_005173.
3. 2-Dehydro-3-deoxy-6-phospho-D-gluconate <=> D-Glyceraldehyde 3-phosphate + Pyruvate (R05605, EC 4.1.2.14). Catalysed by 2-dehydro-3-deoxyphosphogluconate aldolase / (4S)-4-hydroxy-2-oxoglutarate aldolase: eda (STRCI_002525).

This pathway is Microbial metabolism in diverse environments - Streptomyces cinnabarinus.
KEGG pathway scir01120
Class: Pathway map
